AGORA2 Aeromonas hydrophila 259: Fatty acid oxidation
Organism: Aeromonas hydrophila 259
21 reactions and 23 genes.

- Acetyl-CoA + Butanoyl-CoA ⇌ 3-Oxohexanoyl-CoA + Coenzyme A in the cytosol. acetyl-CoA C-acyltransferase (butanoyl-CoA) (r) (EC 2.3.1.16), encoded by (F882_RS0108090 or F882_RS0121815 or WP_005307433.1 or WP_017786154.1) or (WP_026141618.1 or F882_RS0121815 or F882_RS0108090 or F882_RS0108975).
- Acetyl-CoA + Hexanoyl-CoA (n-C6:0CoA) ⇌ 3-Oxooctanoyl-CoA + Coenzyme A in the cytosol. acetyl-CoA C-acyltransferase (hexanoyl-CoA) (r) (EC 2.3.1.16), encoded by WP_017786154.1 or WP_005307433.1 or F882_RS0108090 or F882_RS0121815.
- Acetyl-CoA + Octanoyl-CoA (n-C8:0CoA) ⇌ 3-Oxodecanoyl-CoA + Coenzyme A in the cytosol. acetyl-CoA C-acyltransferase (octanoyl-CoA) (r) (EC 2.3.1.16), encoded by F882_RS0121815 or F882_RS0108090 or WP_017786154.1 or WP_005307433.1.
- Acetyl-CoA + Decanoyl-CoA (n-C10:0CoA) ⇌ 3-Oxododecanoyl-CoA + Coenzyme A in the cytosol. acetyl-CoA C-acyltransferase (decanoyl-CoA) (r) (EC 2.3.1.16), encoded by F882_RS0108090 or F882_RS0121815 or WP_017786154.1 or WP_005307433.1.
- Acetyl-CoA + Dodecanoyl-CoA (n-C12:0CoA) ⇌ 3-Oxotetradecanoyl-CoA + Coenzyme A in the cytosol. acetyl-CoA C-acyltransferase (dodecanoyl-CoA) (r) (EC 2.3.1.16), encoded by F882_RS0108090 or F882_RS0121815 or WP_005307433.1 or WP_017786154.1.
- Acetyl-CoA + Tetradecanoyl-CoA (n-C14:0CoA) ⇌ 3-oxopalmitoyl-CoA(4-) + Coenzyme A in the cytosol. acetyl-CoA C-acyltransferase (tetradecanoyl-CoA) (r) (EC 2.3.1.16), encoded by WP_005307433.1 or WP_017786154.1 or F882_RS0121815 or F882_RS0108090.
- Water + O-Acylcarnitine ⇌ R total + L-Carnitine + proton in the cytosol. O-Acylcarnitine acylhydrolase, encoded by WP_017785178.1 or F882_RS0112720.
- cis,cis-11,14-eicosadienoyl-CoA + Water → Coenzyme A + Cis,Cis-11,14-Eicosadienoic Acid + proton in the cytosol. Acylcoa Hydrolase, Cis, Cis-11, 14-Eicosadienoyl Coenzyme A, encoded by WP_017785269.1 or F882_RS0113470.
- (13Z,16Z)-Docosadi-13,16-enoyl-CoA + Water ⇌ Coenzyme A + 13,16-Docosadienoic acid + 2 proton in the cytosol. (13Z,16Z)-Docosadi-13,16-enoyl-CoA hydrolase, encoded by F882_RS0113470 or WP_017785269.1.
- Water + Octanoyl-ACP (n-C8:0ACP) → acyl carrier protein + proton + octanoate (n-C8:0) in the cytosol. fatty-acyl-ACP hydrolase (EC 3.1.2.21), encoded by WP_017785269.1 or F882_RS0113470.
- acyl carrier protein + Acetyl-CoA ⇌ Acetyl-ACP + Coenzyme A in the cytosol. Acetyl Coenzyme A Acp Transacylase (EC 2.3.1.38), encoded by (F882_RS0114230 and (F882_RS0105535 or F882_RS0114250)) or WP_005308454.1.
- Decanoyl-ACP (n-C10:0ACP) + Water ⇌ acyl carrier protein + caprate + proton in the cytosol. fatty-acyl-ACP hydrolase, encoded by WP_017785269.1 or F882_RS0113470.
- acyl carrier protein + Malonyl-CoA ⇌ Coenzyme A + Malonyl-[acyl-carrier protein] in the cytosol. Malonyl Coenzyme A-Acp Transacylase (EC 2.3.1.85), encoded by F882_RS0114245 or WP_010633977.1.
- (S)-3-Hydroxyacyl-CoA + Nicotinamide adenine dinucleotide ⇌ 3-Oxoacyl-CoA + proton + Nicotinamide adenine dinucleotide - reduced in the cytosol. (3S)-3-Hydroxyacyl-CoA:NAD+ oxidoreductase, encoded by F882_RS0108095 or F882_RS0121820.
- Nicotinamide adenine dinucleotide phosphate + (R)-3-Hydroxyacyl-CoA ⇌ 3-Oxoacyl-CoA + proton + Nicotinamide adenine dinucleotide phosphate - reduced in the cytosol. (3R)-3-Hydroxyacyl-CoA:NADP+ oxidoreductase, encoded by F882_RS0115440.
- clupanodonyl CoA + Water → clupanodonic acid + Coenzyme A + proton in the cytosol. Palmitoyl Coenzyme A Hydrolase (EC 3.1.2.2), encoded by WP_017785269.1 or F882_RS0113470.
- 11Z,14Z,17Z-Eicosatrienoyl Coenzyme A + Water → 11,14,17-Eicosatrienoic acid + Coenzyme A + proton in the cytosol. Palmitoyl Coenzyme A Hydrolase (EC 3.1.2.2), encoded by F882_RS0113470 or WP_017785269.1.
- adrenyl coenzyme A + Water → adrenic acid + Coenzyme A + proton in the cytosol. Palmitoyl Coenzyme A Hydrolase (EC 3.1.2.2), encoded by F882_RS0113470 or WP_017785269.1.
- (9Z,11E,14Z)-(13S)-13-Hydroperoxyoctadeca-9,11,14-trienoic acid ⇌ (9Z,15Z)-(13S)-12,13-Epoxyoctadeca-9,11,15-trienoic acid + Water in the cytosol. (9Z,11E,15Z)-(13S)-hydroperoxyoctadeca-9,11,15-trienoate 12,13-hydro-lyase [(9Z,15Z)-(13S)-12,13-epoxyoctadeca-9,11,15-trienoate... <Preview truncated at 128 characters>, encoded by WP_005300093.1.
- O2 + Palmitoyl-CoA (n-C16:0CoA) + All-trans-Retinol → Retinyl Palmitate + Coenzyme A + Water in the cytosol. Palmitoyl-CoA:retinol O-acyltransferase, encoded by F882_RS0104840 or WP_017763828.1.
- Water + leukotriene C4(2-) ⇌ L-glutamate + Leukotriene D4 in the cytosol. (5-Glutamyl)-Peptide:Amino-Acid 5-Glutamyltransferase Arachidonic Acid Metabolism (EC 3.4.19.14), encoded by WP_017784476.1.

Genes: F882_RS0108090, F882_RS0121815, WP_005307433.1, WP_017786154.1, WP_026141618.1, F882_RS0108975, WP_017785178.1, F882_RS0112720, F882_RS0114230, F882_RS0105535, F882_RS0114250, WP_005308454.1, WP_017785269.1, F882_RS0113470, F882_RS0108095, F882_RS0121820, F882_RS0115440, WP_005300093.1, F882_RS0114245, WP_010633977.1, F882_RS0104840, WP_017763828.1, WP_017784476.1